Pathway: Metabolic pathways - Rhizophagus irregularis (part 1 of 2)
KEGG pathway rie01100
Organism: Rhizophagus irregularis (Eukaryotes > Fungi > Fungi incertae sedis > Mucoromycota)
The steps and any description are KEGG's general ones. This genome's genes are matched to them by orthology.
Class: Pathway map

## beta-Oxidation (module M00087, complete in this genome)
1. Palmitoyl-CoA <=> trans-Hexadec-2-enoyl-CoA. Palmitoyl-CoA + FAD <=> trans-Hexadec-2-enoyl-CoA + FADH2 (R01279, EC 1.3.3.6). Catalysed by acyl-CoA oxidase: OCT59_020469.
2. trans-Hexadec-2-enoyl-CoA <=> (S)-3-Hydroxyhexadecanoyl-CoA. Reaction R04738. No gene is listed for this step.
3. (S)-3-Hydroxyhexadecanoyl-CoA <=> 3-Oxopalmitoyl-CoA. Reaction R04737. No gene is listed for this step.
4. 3-Oxopalmitoyl-CoA <=> Tetradecanoyl-CoA + Acetyl-CoA. Tetradecanoyl-CoA + Acetyl-CoA <=> CoA + 3-Oxopalmitoyl-CoA (R03991, EC 2.3.1.16). Catalysed by acetyl-CoA acyltransferase 2: OCT59_026413; acetyl-CoA acyltransferase 1: OCT59_014632.
5. Tetradecanoyl-CoA <=> trans-Tetradec-2-enoyl-CoA. Tetradecanoyl-CoA + FAD <=> trans-Tetradec-2-enoyl-CoA + FADH2 (R03990, EC 1.3.3.6). Catalysed by acyl-CoA oxidase: OCT59_020469.
6. trans-Tetradec-2-enoyl-CoA <=> (S)-3-Hydroxytetradecanoyl-CoA. Reaction R04740. No gene is listed for this step.
7. (S)-3-Hydroxytetradecanoyl-CoA <=> 3-Oxotetradecanoyl-CoA. Reaction R04739. No gene is listed for this step.
8. 3-Oxotetradecanoyl-CoA <=> Lauroyl-CoA + Acetyl-CoA. Lauroyl-CoA + Acetyl-CoA <=> CoA + 3-Oxotetradecanoyl-CoA (R03858, EC 2.3.1.16). Catalysed by acetyl-CoA acyltransferase 2: OCT59_026413; acetyl-CoA acyltransferase 1: OCT59_014632.
9. Lauroyl-CoA <=> 2-trans-Dodecenoyl-CoA. Lauroyl-CoA + FAD <=> 2-trans-Dodecenoyl-CoA + FADH2 (R03857, EC 1.3.3.6). Catalysed by acyl-CoA oxidase: OCT59_020469.
10. 2-trans-Dodecenoyl-CoA <=> (S)-3-Hydroxydodecanoyl-CoA. Reaction R04170. No gene is listed for this step.
11. (S)-3-Hydroxydodecanoyl-CoA <=> 3-Oxododecanoyl-CoA. Reaction R04741. No gene is listed for this step.
12. 3-Oxododecanoyl-CoA <=> Decanoyl-CoA + Acetyl-CoA. Decanoyl-CoA + Acetyl-CoA <=> CoA + 3-Oxododecanoyl-CoA (R04742, EC 2.3.1.16). Catalysed by acetyl-CoA acyltransferase 2: OCT59_026413; acetyl-CoA acyltransferase 1: OCT59_014632.
13. Decanoyl-CoA <=> trans-Dec-2-enoyl-CoA. Decanoyl-CoA + FAD <=> trans-Dec-2-enoyl-CoA + FADH2 (R04754, EC 1.3.3.6). Catalysed by acyl-CoA oxidase: OCT59_020469.
14. trans-Dec-2-enoyl-CoA <=> (S)-Hydroxydecanoyl-CoA. Reaction R04744. No gene is listed for this step.
15. (S)-Hydroxydecanoyl-CoA <=> 3-Oxodecanoyl-CoA. Reaction R04743. No gene is listed for this step.
16. 3-Oxodecanoyl-CoA <=> Octanoyl-CoA + Acetyl-CoA. Octanoyl-CoA + Acetyl-CoA <=> CoA + 3-Oxodecanoyl-CoA (R03778, EC 2.3.1.16). Catalysed by acetyl-CoA acyltransferase 2: OCT59_026413; acetyl-CoA acyltransferase 1: OCT59_014632.
17. Octanoyl-CoA <=> trans-Oct-2-enoyl-CoA. Octanoyl-CoA + FAD <=> trans-Oct-2-enoyl-CoA + FADH2 (R03777, EC 1.3.3.6). Catalysed by acyl-CoA oxidase: OCT59_020469.
18. trans-Oct-2-enoyl-CoA <=> (S)-3-Hydroxyoctanoyl-CoA. Reaction R04746. No gene is listed for this step.
19. (S)-3-Hydroxyoctanoyl-CoA <=> 3-Oxooctanoyl-CoA. Reaction R04745. No gene is listed for this step.
20. 3-Oxooctanoyl-CoA <=> Hexanoyl-CoA + Acetyl-CoA. Hexanoyl-CoA + Acetyl-CoA <=> CoA + 3-Oxooctanoyl-CoA (R04747, EC 2.3.1.16). Catalysed by acetyl-CoA acyltransferase 2: OCT59_026413; acetyl-CoA acyltransferase 1: OCT59_014632.
21. Hexanoyl-CoA <=> trans-Hex-2-enoyl-CoA. Hexanoyl-CoA + FAD <=> trans-Hex-2-enoyl-CoA + FADH2 (R04751, EC 1.3.3.6). Catalysed by acyl-CoA oxidase: OCT59_020469.
22. trans-Hex-2-enoyl-CoA <=> (S)-Hydroxyhexanoyl-CoA. Reaction R04749. No gene is listed for this step.
23. (S)-Hydroxyhexanoyl-CoA <=> 3-Oxohexanoyl-CoA. Reaction R04748. No gene is listed for this step.
24. 3-Oxohexanoyl-CoA <=> Butanoyl-CoA + Acetyl-CoA. Acetyl-CoA + Butanoyl-CoA <=> CoA + 3-Oxohexanoyl-CoA (R01177, EC 2.3.1.16). Catalysed by acetyl-CoA acyltransferase 2: OCT59_026413; acetyl-CoA acyltransferase 1: OCT59_014632.
25. Butanoyl-CoA <=> Crotonoyl-CoA. Butanoyl-CoA + FAD <=> FADH2 + Crotonoyl-CoA (R01175, EC 1.3.3.6). Catalysed by acyl-CoA oxidase: OCT59_020469.
26. Crotonoyl-CoA <=> (S)-3-Hydroxybutanoyl-CoA. Reaction R03026. No gene is listed for this step.
27. (S)-3-Hydroxybutanoyl-CoA <=> Acetoacetyl-CoA. Reaction R01975. No gene is listed for this step.
28. Acetoacetyl-CoA <=> Acetyl-CoA. 2 Acetyl-CoA <=> CoA + Acetoacetyl-CoA (R00238, EC 2.3.1.16). Catalysed by acetyl-CoA acyltransferase 2: OCT59_026413; acetyl-CoA acyltransferase 1: OCT59_014632.

## Tryptophan biosynthesis, chorismate => tryptophan (module M00023, complete in this genome)
1. Chorismate <=> Anthranilate. Chorismate + Ammonia <=> Anthranilate + Pyruvate + H2O (R00985, EC 4.1.3.27). Catalysed by anthranilate synthase / indole-3-glycerol phosphate synthase / phosphoribosylanthranilate isomerase: OCT59_019951. Alternatively: Chorismate + L-Glutamine <=> Anthranilate + Pyruvate + L-Glutamate (R00986, EC 4.1.3.27). Catalysed by anthranilate synthase / indole-3-glycerol phosphate synthase / phosphoribosylanthranilate isomerase: OCT59_019951.
2. Anthranilate <=> N-(5-Phospho-D-ribosyl)anthranilate. Reaction R01073. No gene is listed for this step.
3. N-(5-Phospho-D-ribosyl)anthranilate <=> 1-(2-Carboxyphenylamino)-1-deoxy-D-ribulose 5-phosphate (R03509, EC 5.3.1.24). Catalysed by anthranilate synthase / indole-3-glycerol phosphate synthase / phosphoribosylanthranilate isomerase: OCT59_019951.
4. 1-(2-Carboxyphenylamino)-1-deoxy-D-ribulose 5-phosphate <=> Indoleglycerol phosphate. 1-(2-Carboxyphenylamino)-1-deoxy-D-ribulose 5-phosphate <=> Indoleglycerol phosphate + CO2 + H2O (R03508, EC 4.1.1.48). Catalysed by anthranilate synthase / indole-3-glycerol phosphate synthase / phosphoribosylanthranilate isomerase: OCT59_019951.
5. Indoleglycerol phosphate <=> L-Tryptophan. L-Serine + Indoleglycerol phosphate <=> L-Tryptophan + D-Glyceraldehyde 3-phosphate + H2O (R02722, EC 4.2.1.20). Catalysed by tryptophan synthase: OCT59_005384.

## Glyoxylate cycle (module M00012, complete in this genome)
1. Acetyl-CoA + Oxaloacetate <=> Citrate. Citrate + CoA <=> Acetyl-CoA + H2O + Oxaloacetate (R00351, EC 2.3.3.1). Catalysed by citrate synthase: OCT59_008807.
2. Citrate <=> cis-Aconitate. Citrate <=> cis-Aconitate + H2O (R01325, EC 4.2.1.3). Catalysed by aconitate hydratase: OCT59_001933.
3. cis-Aconitate <=> Isocitrate. Isocitrate <=> cis-Aconitate + H2O (R01900, EC 4.2.1.3). Catalysed by aconitate hydratase: OCT59_001933.
4. Isocitrate <=> Glyoxylate. Isocitrate <=> Succinate + Glyoxylate (R00479, EC 4.1.3.1). Catalysed by isocitrate/methylisocitrate lyase: OCT59_018795.
5. Acetyl-CoA + Glyoxylate <=> (S)-Malate. Reaction R00472 or R00473 then R10612. No gene is listed for this step.
6. (S)-Malate <=> Oxaloacetate. (S)-Malate + NAD+ <=> Oxaloacetate + NADH + H+ (R00342, EC 1.1.1.37). Catalysed by malate dehydrogenase: OCT59_014593, OCT59_024871.

## Leucine degradation, leucine => acetoacetate + acetyl-CoA (module M00036, complete in this genome)
1. L-Leucine <=> 4-Methyl-2-oxopentanoate. L-Leucine + 2-Oxoglutarate <=> 4-Methyl-2-oxopentanoate + L-Glutamate (R01090, EC 2.6.1.42). Catalysed by branched-chain amino acid aminotransferase: OCT59_029754.
2. 4-Methyl-2-oxopentanoate + Enzyme N6-(lipoyl)lysine => [Dihydrolipoyllysine-residue (2-methylpropanoyl)transferase] S-(3-methylbutanoyl)dihydrolipoyllysine. 4-Methyl-2-oxopentanoate + Thiamin diphosphate <=> 3-Methyl-1-hydroxybutyl-ThPP + CO2 (R07601, EC 1.2.4.4). Catalysed by 2-oxoisovalerate dehydrogenase E1 component subunit beta: OCT59_009246. Then: 3-Methyl-1-hydroxybutyl-ThPP + Enzyme N6-(lipoyl)lysine <=> [Dihydrolipoyllysine-residue (2-methylpropanoyl)transferase] S-(3-methylbutanoyl)dihydrolipoyllysine + Thiamin diphosphate (R07602, EC 1.2.4.4). Catalysed by 2-oxoisovalerate dehydrogenase E1 component subunit beta: OCT59_009246.
3. [Dihydrolipoyllysine-residue (2-methylpropanoyl)transferase] S-(3-methylbutanoyl)dihydrolipoyllysine <=> 3-Methylbutanoyl-CoA + Enzyme N6-(dihydrolipoyl)lysine. Reaction R04097. No gene is listed for this step.
4. Enzyme N6-(dihydrolipoyl)lysine <=> Enzyme N6-(lipoyl)lysine. Reaction R07618. No gene is listed for this step.
5. From the product of step 3: 3-Methylbutanoyl-CoA <=> 3-Methylcrotonyl-CoA. Reaction R04095. No gene is listed for this step.
6. 3-Methylcrotonyl-CoA <=> 3-Methylglutaconyl-CoA. ATP + 3-Methylcrotonyl-CoA + HCO3- <=> ADP + Orthophosphate + 3-Methylglutaconyl-CoA (R04138, EC 6.4.1.4). Catalysed by 3-methylcrotonyl-CoA carboxylase alpha subunit: OCT59_013544.
7. 3-Methylglutaconyl-CoA <=> (S)-3-Hydroxy-3-methylglutaryl-CoA. Reaction R02085. No gene is listed for this step.
8. (S)-3-Hydroxy-3-methylglutaryl-CoA <=> Acetoacetate. Reaction R01360. No gene is listed for this step.

## C10-C20 isoprenoid biosynthesis, non-plant eukaryotes (module M00367, complete in this genome)
1. Dimethylallyl diphosphate + Isopentenyl diphosphate <=> Geranyl diphosphate. Dimethylallyl diphosphate + Isopentenyl diphosphate <=> Diphosphate + Geranyl diphosphate (R01658, EC 2.5.1.1). Catalysed by geranylgeranyl diphosphate synthase, type III: OCT59_005579.
2. Geranyl diphosphate + Isopentenyl diphosphate <=> trans,trans-Farnesyl diphosphate. Geranyl diphosphate + Isopentenyl diphosphate <=> Diphosphate + trans,trans-Farnesyl diphosphate (R02003, EC 2.5.1.10). Catalysed by geranylgeranyl diphosphate synthase, type III: OCT59_005579.
3. trans,trans-Farnesyl diphosphate + Isopentenyl diphosphate <=> Geranylgeranyl diphosphate. trans,trans-Farnesyl diphosphate + Isopentenyl diphosphate <=> Diphosphate + Geranylgeranyl diphosphate (R02061, EC 2.5.1.29). Catalysed by geranylgeranyl diphosphate synthase, type III: OCT59_005579.

## Assimilatory nitrate reduction, nitrate => ammonia (module M00531, complete in this genome)
1. Nitrate <=> Nitrite. Reaction R00791 or R00794 or R00796 or R00798. No gene is listed for this step.
2. Nitrite <=> Ammonia. Ammonia + 3 NAD+ + 2 H2O <=> Nitrite + 3 NADH + 3 H+ (R00787, EC 1.7.1.4). Catalysed by nitrite reductase (NAD(P)H): OCT59_003012. Alternatively: Ammonia + 3 NADP+ + 2 H2O <=> Nitrite + 3 NADPH + 3 H+ (R00789, EC 1.7.1.4). Catalysed by nitrite reductase (NAD(P)H): OCT59_003012.

## Malonate semialdehyde pathway, propanoyl-CoA => acetyl-CoA (module M00013, partly present)
1. Propanoyl-CoA <=> Propenoyl-CoA. Propanoyl-CoA + Oxygen <=> Propenoyl-CoA + Hydrogen peroxide (R12356, EC 1.3.3.6). Catalysed by acyl-CoA oxidase: OCT59_020469.
2. Propenoyl-CoA <=> 3-Hydroxypropionyl-CoA. 3-Hydroxypropionyl-CoA <=> Propenoyl-CoA + H2O (R03045, EC 4.2.1.-). Catalysed by multifunctional beta-oxidation protein: OCT59_021539.
3. 3-Hydroxypropionyl-CoA <=> 3-Hydroxypropanoate. Reaction R03158. No gene is listed for this step.
4. 3-Hydroxypropanoate <=> 3-Oxopropanoate. Reaction R01608. No gene is listed for this step.
5. 3-Oxopropanoate <=> Acetyl-CoA. 3-Oxopropanoate + CoA + NAD+ <=> Acetyl-CoA + CO2 + NADH + H+ (R00705, EC 1.2.1.18, 1.2.1.27). Catalysed by malonate-semialdehyde dehydrogenase (acetylating) / methylmalonate-semialdehyde dehydrogenase: OCT59_017562. Alternatively: 3-Oxopropanoate + CoA + NADP+ <=> Acetyl-CoA + CO2 + NADPH + H+ (R00706, EC 1.2.1.18). Catalysed by malonate-semialdehyde dehydrogenase (acetylating) / methylmalonate-semialdehyde dehydrogenase: OCT59_017562.

## beta-Oxidation, peroxisome, VLCFA (module M00861, partly present)
1. (6Z,9Z,12Z,15Z,18Z,21Z)-Tetracosahexaenoyl-CoA => (2E,6Z,9Z,12Z,15Z,18Z,21Z)-Tetracosaheptaenoyl-CoA. (6Z,9Z,12Z,15Z,18Z,21Z)-Tetracosahexaenoyl-CoA + Oxygen <=> (2E,6Z,9Z,12Z,15Z,18Z,21Z)-Tetracosaheptaenoyl-CoA + Hydrogen peroxide (R07934, EC 1.3.3.6). Catalysed by acyl-CoA oxidase: OCT59_020469.
2. (2E,6Z,9Z,12Z,15Z,18Z,21Z)-Tetracosaheptaenoyl-CoA => (3R,6Z,9Z,12Z,15Z,18Z,21Z)-3-Hydroxytetracosahexaenoyl-CoA. Reaction R07935. No gene is listed for this step.
3. (3R,6Z,9Z,12Z,15Z,18Z,21Z)-3-Hydroxytetracosahexaenoyl-CoA => (6Z,9Z,12Z,15Z,18Z,21Z)-3-Oxotetracosahexaenoyl-CoA. Reaction R07936. No gene is listed for this step.
4. (6Z,9Z,12Z,15Z,18Z,21Z)-3-Oxotetracosahexaenoyl-CoA => (4Z,7Z,10Z,13Z,16Z,19Z)-Docosahexaenoyl-CoA. (4Z,7Z,10Z,13Z,16Z,19Z)-Docosahexaenoyl-CoA + Acetyl-CoA <=> CoA + (6Z,9Z,12Z,15Z,18Z,21Z)-3-Oxotetracosahexaenoyl-CoA (R07937, EC 2.3.1.16). Catalysed by acetyl-CoA acyltransferase 1: OCT59_014632.
5. New starting compound: (6Z,9Z,12Z,15Z,18Z)-Tetracosapentaenoyl-CoA => (2E,6Z,9Z,12Z,15Z,18Z)-Tetracosahexaenoyl-CoA. (6Z,9Z,12Z,15Z,18Z)-Tetracosapentaenoyl-CoA + Oxygen <=> (2E,6Z,9Z,12Z,15Z,18Z)-Tetracosahexaenoyl-CoA + Hydrogen peroxide (R07950, EC 1.3.3.6). Catalysed by acyl-CoA oxidase: OCT59_020469.
6. (2E,6Z,9Z,12Z,15Z,18Z)-Tetracosahexaenoyl-CoA => (3R,6Z,9Z,12Z,15Z,18Z)-3-Hydroxytetracosapentaenoyl-CoA. Reaction R07951. No gene is listed for this step.
7. (3R,6Z,9Z,12Z,15Z,18Z)-3-Hydroxytetracosapentaenoyl-CoA => (6Z,9Z,12Z,15Z,18Z)-3-Oxotetracosapentaenoyl-CoA. Reaction R07952. No gene is listed for this step.
8. (6Z,9Z,12Z,15Z,18Z)-3-Oxotetracosapentaenoyl-CoA => (4Z,7Z,10Z,13Z,16Z)-Docosapentaenoyl-CoA. (4Z,7Z,10Z,13Z,16Z)-Docosapentaenoyl-CoA + Acetyl-CoA <=> CoA + (6Z,9Z,12Z,15Z,18Z)-3-Oxotetracosapentaenoyl-CoA (R07953, EC 2.3.1.16). Catalysed by acetyl-CoA acyltransferase 1: OCT59_014632.

## Tyrosine degradation, tyrosine => homogentisate (module M00044, partly present)
1. L-Tyrosine <=> 3-(4-Hydroxyphenyl)pyruvate. L-Tyrosine + 2-Oxoglutarate <=> 3-(4-Hydroxyphenyl)pyruvate + L-Glutamate (R00734, EC 2.6.1.1, 2.6.1.5). Catalysed by tyrosine aminotransferase: OCT59_005121; aspartate aminotransferase, cytoplasmic: OCT59_022430; aspartate aminotransferase, mitochondrial: OCT59_022423.
2. 3-(4-Hydroxyphenyl)pyruvate <=> Homogentisate. Reaction R02521. No gene is listed for this step.
3. Homogentisate <=> 4-Maleylacetoacetate. Homogentisate + Oxygen <=> 4-Maleylacetoacetate (R02519, EC 1.13.11.5). Catalysed by homogentisate 1,2-dioxygenase: OCT59_005202.
4. 4-Maleylacetoacetate <=> 4-Fumarylacetoacetate. Reaction R03181. No gene is listed for this step.
5. 4-Fumarylacetoacetate <=> Acetoacetate + Fumarate. Acetoacetate + Fumarate <=> 4-Fumarylacetoacetate + H2O (R01364, EC 3.7.1.2). Catalysed by fumarylacetoacetase: OCT59_007399.

## Methionine degradation (module M00035, partly present)
1. L-Methionine <=> S-Adenosyl-L-methionine. Reaction R00177. No gene is listed for this step.
2. S-Adenosyl-L-methionine <=> S-Adenosyl-L-homocysteine. S-Adenosyl-L-methionine + DNA cytosine <=> S-Adenosyl-L-homocysteine + 5-Methylcytosine in DNA (R04858, EC 2.1.1.37). Catalysed by DNA (cytosine-5)-methyltransferase 1: OCT59_012981.
3. S-Adenosyl-L-homocysteine <=> L-Homocysteine. Reaction R00192. No gene is listed for this step.
4. L-Serine + L-Homocysteine <=> L-Cystathionine. L-Serine + L-Homocysteine <=> L-Cystathionine + H2O (R01290, EC 4.2.1.22). Catalysed by cystathionine beta-synthase: OCT59_010919.

## Acylglycerol degradation (module M00098, partly present)
1. Triacylglycerol <=> 1,2-Diacyl-sn-glycerol. Triacylglycerol + H2O <=> 1,2-Diacyl-sn-glycerol + Fatty acid (R02250, EC 3.1.1.3). Catalysed by lipase ATG15: OCT59_024549.
2. 1,2-Diacyl-sn-glycerol <=> 1-Acylglycerol. 1,2-Diacyl-sn-glycerol + H2O <=> 1-Acylglycerol + Fatty acid (R02687, EC 3.1.1.3). Catalysed by lipase ATG15: OCT59_024549.
3. 1-Acylglycerol <=> Glycerol. Reaction R01351. No gene is listed for this step.

## C4-dicarboxylic acid cycle, phosphoenolpyruvate carboxykinase type (module M00170, partly present)
1. Phosphoenolpyruvate <=> Oxaloacetate. Reaction R00345. No gene is listed for this step.
2. Oxaloacetate <=> L-Aspartate. L-Aspartate + 2-Oxoglutarate <=> Oxaloacetate + L-Glutamate (R00355, EC 2.6.1.1). Catalysed by aspartate aminotransferase, cytoplasmic: OCT59_022430; aspartate aminotransferase, mitochondrial: OCT59_022423.
3. L-Aspartate <=> Oxaloacetate. Reaction R00355 (OCT59_022430, OCT59_022423), as in step 2 of module M00170.
4. Oxaloacetate <=> Phosphoenolpyruvate. ATP + Oxaloacetate <=> ADP + Phosphoenolpyruvate + CO2 (R00341, EC 4.1.1.49). Catalysed by phosphoenolpyruvate carboxykinase (ATP): OCT59_010805.

## UDP-GlcA biosynthesis, myo-inositol => GlcA => UDP-GlcA (module M00994, partly present)
1. myo-Inositol <=> D-Glucuronate. myo-Inositol + Oxygen <=> D-Glucuronate + H2O (R01184, EC 1.13.99.1). Catalysed by inositol oxygenase: OCT59_014527.
2. D-Glucuronate <=> D-Glucuronate 1-phosphate. ATP + D-Glucuronate <=> ADP + D-Glucuronate 1-phosphate (R01476, EC 2.7.1.43). Catalysed by glucuronokinase: OCT59_007252.
3. D-Glucuronate 1-phosphate <=> UDP-glucuronate. Reaction R01381. No gene is listed for this step.

## Further reactions
* Acetyl-[acyl-carrier protein] + Malonyl-[acyl-carrier protein] <=> Acetoacetyl-[acp]. Acetyl-[acyl-carrier protein] + Malonyl-[acyl-carrier protein] <=> Acetoacetyl-[acp] + CO2 + Acyl-carrier protein (R04355, EC 2.3.1.179). Catalysed by 3-oxoacyl-[acyl-carrier-protein] synthase II: OCT59_008240.
* Acetoacetyl-[acp] <=> (3R)-3-Hydroxybutanoyl-[acyl-carrier protein]. (3R)-3-Hydroxybutanoyl-[acyl-carrier protein] + NADP+ <=> Acetoacetyl-[acp] + NADPH + H+ (R04533, EC 1.1.1.-). Catalysed by carbonyl reductase 4 / 3-oxoacyl-[acyl-carrier protein] reductase beta subunit: OCT59_002589.
* Butyryl-[acp] + Malonyl-[acyl-carrier protein] <=> 3-Oxohexanoyl-[acp]. Butyryl-[acp] + Malonyl-[acyl-carrier protein] <=> 3-Oxohexanoyl-[acp] + CO2 + Acyl-carrier protein (R04952, EC 2.3.1.179). Catalysed by 3-oxoacyl-[acyl-carrier-protein] synthase II: OCT59_008240.
* 3-Oxohexanoyl-[acp] <=> (3R)-3-Hydroxyhexanoyl-[acyl-carrier protein]. (3R)-3-Hydroxyhexanoyl-[acyl-carrier protein] + NADP+ <=> 3-Oxohexanoyl-[acp] + NADPH + H+ (R04953, EC 1.1.1.-). Catalysed by carbonyl reductase 4 / 3-oxoacyl-[acyl-carrier protein] reductase beta subunit: OCT59_002589.
* Hexanoyl-[acp] + Malonyl-[acyl-carrier protein] <=> 3-Oxooctanoyl-[acp]. Hexanoyl-[acp] + Malonyl-[acyl-carrier protein] <=> 3-Oxooctanoyl-[acp] + CO2 + Acyl-carrier protein (R04957, EC 2.3.1.179). Catalysed by 3-oxoacyl-[acyl-carrier-protein] synthase II: OCT59_008240.
* 3-Oxooctanoyl-[acp] <=> (3R)-3-Hydroxyoctanoyl-[acyl-carrier protein]. (3R)-3-Hydroxyoctanoyl-[acyl-carrier protein] + NADP+ <=> 3-Oxooctanoyl-[acp] + NADPH + H+ (R04536, EC 1.1.1.-). Catalysed by carbonyl reductase 4 / 3-oxoacyl-[acyl-carrier protein] reductase beta subunit: OCT59_002589.
* Octanoyl-[acp] + Malonyl-[acyl-carrier protein] <=> 3-Oxodecanoyl-[acp]. Octanoyl-[acp] + Malonyl-[acyl-carrier protein] <=> 3-Oxodecanoyl-[acp] + CO2 + Acyl-carrier protein (R04960, EC 2.3.1.179). Catalysed by 3-oxoacyl-[acyl-carrier-protein] synthase II: OCT59_008240.
* 3-Oxodecanoyl-[acp] <=> (3R)-3-Hydroxydecanoyl-[acyl-carrier protein]. (3R)-3-Hydroxydecanoyl-[acyl-carrier protein] + NADP+ <=> 3-Oxodecanoyl-[acp] + NADPH (R04534, EC 1.1.1.-). Catalysed by carbonyl reductase 4 / 3-oxoacyl-[acyl-carrier protein] reductase beta subunit: OCT59_002589.
* Decanoyl-[acp] + Malonyl-[acyl-carrier protein] <=> 3-Oxododecanoyl-[acp]. Decanoyl-[acp] + Malonyl-[acyl-carrier protein] <=> 3-Oxododecanoyl-[acp] + CO2 + Acyl-carrier protein (R04963, EC 2.3.1.179). Catalysed by 3-oxoacyl-[acyl-carrier-protein] synthase II: OCT59_008240.
* 3-Oxododecanoyl-[acp] <=> (3R)-3-Hydroxydodecanoyl-[acyl-carrier protein]. (3R)-3-Hydroxydodecanoyl-[acyl-carrier protein] + NADP+ <=> 3-Oxododecanoyl-[acp] + NADPH + H+ (R04964, EC 1.1.1.-). Catalysed by carbonyl reductase 4 / 3-oxoacyl-[acyl-carrier protein] reductase beta subunit: OCT59_002589.
* Dodecanoyl-[acyl-carrier protein] + Malonyl-[acyl-carrier protein] <=> 3-Oxotetradecanoyl-[acp]. Dodecanoyl-[acyl-carrier protein] + Malonyl-[acyl-carrier protein] <=> 3-Oxotetradecanoyl-[acp] + CO2 + Acyl-carrier protein (R04726, EC 2.3.1.179). Catalysed by 3-oxoacyl-[acyl-carrier-protein] synthase II: OCT59_008240.
* 3-Oxotetradecanoyl-[acp] <=> (3R)-3-Hydroxytetradecanoyl-[acyl-carrier protein]. (3R)-3-Hydroxytetradecanoyl-[acyl-carrier protein] + NADP+ <=> 3-Oxotetradecanoyl-[acp] + NADPH + H+ (R04566, EC 1.1.1.-). Catalysed by carbonyl reductase 4 / 3-oxoacyl-[acyl-carrier protein] reductase beta subunit: OCT59_002589.
* Tetradecanoyl-[acp] + Malonyl-[acyl-carrier protein] <=> 3-Oxohexadecanoyl-[acp]. Tetradecanoyl-[acp] + Malonyl-[acyl-carrier protein] <=> 3-Oxohexadecanoyl-[acp] + CO2 + Acyl-carrier protein (R04968, EC 2.3.1.179). Catalysed by 3-oxoacyl-[acyl-carrier-protein] synthase II: OCT59_008240.
* 3-Oxohexadecanoyl-[acp] <=> (3R)-3-Hydroxypalmitoyl-[acyl-carrier protein]. (3R)-3-Hydroxypalmitoyl-[acyl-carrier protein] + NADP+ <=> 3-Oxohexadecanoyl-[acp] + NADPH + H+ (R04543, EC 1.1.1.-). Catalysed by carbonyl reductase 4 / 3-oxoacyl-[acyl-carrier protein] reductase beta subunit: OCT59_002589.
* 5-Dehydroavenasterol <=> Isofucosterol (R07487, EC 1.3.1.21). Catalysed by 7-dehydrocholesterol reductase: OCT59_010221.
* 5-Dehydroepisterol <=> 24-Methylenecholesterol (R07492, EC 1.3.1.21). Catalysed by 7-dehydrocholesterol reductase: OCT59_010221.
* Acetyl-CoA <=> Malonyl-CoA. ATP + Acetyl-CoA + HCO3- <=> ADP + Orthophosphate + Malonyl-CoA (R00742, EC 6.4.1.2). Catalysed by acetyl-CoA carboxylase / biotin carboxylase 1: OCT59_029816.
* 3-Oxopropanoate <=> 3-Hydroxypropanoate. 3-Hydroxypropanoate + NADP+ <=> 3-Oxopropanoate + NADPH + H+ (R09289, EC 1.1.1.-). Catalysed by 3-hydroxy acid dehydrogenase / malonic semialdehyde reductase: OCT59_012796, OCT59_021936.
* Propanoyl-CoA <=> (S)-Methylmalonyl-CoA. ATP + Propanoyl-CoA + HCO3- <=> ADP + Orthophosphate + (S)-Methylmalonyl-CoA (R01859, EC 6.4.1.3). Catalysed by propionyl-CoA carboxylase beta subunit: OCT59_011160.
* Succinate <=> Fumarate. Quinone + Succinate <=> Hydroquinone + Fumarate (R02164, EC 1.3.5.1). Catalysed by succinate dehydrogenase (ubiquinone) iron-sulfur subunit: OCT59_008211.
* (S)-2,3-Epoxysqualene <=> Lanosterol (R03199, EC 5.4.99.7). Catalysed by lanosterol synthase: OCT59_020044.
* 7-Dehydrocholesterol <=> Cholesterol. Cholesterol + NAD+ <=> 7-Dehydrocholesterol + NADH + H+ (R01451, EC 1.3.1.21). Catalysed by 7-dehydrocholesterol reductase: OCT59_010221.
* 7-Dehydrocholesterol <=> Cholesterol. Cholesterol + NADP+ <=> 7-Dehydrocholesterol + NADPH + H+ (R01456, EC 1.3.1.21). Catalysed by 7-dehydrocholesterol reductase: OCT59_010221.
* OPC8-CoA <=> trans-2-Enoyl-OPC8-CoA. OPC8-CoA + FAD <=> trans-2-Enoyl-OPC8-CoA + FADH2 (R07888, EC 1.3.3.6). Catalysed by acyl-CoA oxidase: OCT59_020469.
* 3-Oxo-OPC8-CoA <=> OPC6-CoA. OPC6-CoA + Acetyl-CoA <=> CoA + 3-Oxo-OPC8-CoA (R07891, EC 2.3.1.16). Catalysed by acetyl-CoA acyltransferase 1: OCT59_014632.
* OPC6-CoA <=> trans-2-Enoyl-OPC6-CoA. OPC6-CoA + FAD <=> trans-2-Enoyl-OPC6-CoA + FADH2 (R07892, EC 1.3.3.6). Catalysed by acyl-CoA oxidase: OCT59_020469.
* 3-Oxo-OPC6-CoA <=> OPC4-CoA. OPC4-CoA + Acetyl-CoA <=> CoA + 3-Oxo-OPC6-CoA (R07895, EC 2.3.1.16). Catalysed by acetyl-CoA acyltransferase 1: OCT59_014632.
* OPC4-CoA <=> trans-2-Enoyl-OPC4-CoA. OPC4-CoA + FAD <=> trans-2-Enoyl-OPC4-CoA + FADH2 (R07896, EC 1.3.3.6). Catalysed by acyl-CoA oxidase: OCT59_020469.
* 3-Oxo-OPC4-CoA <=> (+)-7-Isojasmonic acid CoA. (+)-7-Isojasmonic acid CoA + Acetyl-CoA <=> CoA + 3-Oxo-OPC4-CoA (R07899, EC 2.3.1.16). Catalysed by acetyl-CoA acyltransferase 1: OCT59_014632.
* Dolichyl phosphate <=> N-Acetyl-D-glucosaminyldiphosphodolichol. UDP-N-acetyl-alpha-D-glucosamine + Dolichyl phosphate <=> UMP + N-Acetyl-D-glucosaminyldiphosphodolichol (R05969, EC 2.7.8.15). Catalysed by UDP-N-acetylglucosamine--dolichyl-phosphate N-acetylglucosaminephosphotransferase: OCT59_019803.
* N,N'-Chitobiosyldiphosphodolichol <=> (GlcNAc)2 (Man)1 (PP-Dol)1. GDP-D-mannose + N,N'-Chitobiosyldiphosphodolichol <=> GDP + G00003 (R05972, EC 2.4.1.142). Catalysed by beta-1,4-mannosyltransferase: OCT59_015094.
* (Glc)1 (GlcNAc)2 (Man)9 (PP-Dol)1 <=> (Glc)2 (GlcNAc)2 (Man)9 (PP-Dol)1. Dolichyl D-glucosyl phosphate + G10598 <=> Dolichyl phosphate + G10599 (R06263, EC 2.4.1.265). Catalysed by alpha-1,3-glucosyltransferase: OCT59_004195.
* 4-Coumarate <=> p-Coumaroyl-CoA. ATP + 4-Coumarate + CoA <=> AMP + Diphosphate + p-Coumaroyl-CoA (R01616, EC 6.2.1.12). Catalysed by 4-coumarate--CoA ligase: OCT59_018085.
* p-Coumaroyl-CoA <=> 4-Coumaroylshikimate. p-Coumaroyl-CoA + Shikimate <=> CoA + 4-Coumaroylshikimate (R02416, EC 2.3.1.133). Catalysed by shikimate O-hydroxycinnamoyltransferase: OCT59_025216.
* 5-O-Caffeoylshikimic acid <=> Caffeoyl-CoA. 5-O-Caffeoylshikimic acid + CoA <=> Caffeoyl-CoA + Shikimate (R07433, EC 2.3.1.133). Catalysed by shikimate O-hydroxycinnamoyltransferase: OCT59_025216.
* (Z)-But-1-ene-1,2,4-tricarboxylate <=> Homoisocitrate. Homoisocitrate <=> (Z)-But-1-ene-1,2,4-tricarboxylate + H2O (R04371, EC 4.2.1.36). Catalysed by homoaconitate hydratase: OCT59_029567.
* 7,8-Dihydroneopterin 3'-triphosphate <=> 7,8-Dihydroneopterin. 7,8-Dihydroneopterin 3'-triphosphate + 3 H2O <=> 7,8-Dihydroneopterin + 3 Orthophosphate (R04620, EC 3.1.3.1). Catalysed by alkaline phosphatase: OCT59_012222, OCT59_022989.
* 1,2-Dihydroxy-5-(methylthio)pent-1-en-3-one <=> 4-Methylthio-2-oxobutanoic acid. 1,2-Dihydroxy-5-(methylthio)pent-1-en-3-one + Oxygen <=> 4-Methylthio-2-oxobutanoic acid + Formate (R07364, EC 1.13.11.54). Catalysed by 1,2-dihydroxy-3-keto-5-methylthiopentene dioxygenase: OCT59_019748.
* 4-Methylthio-2-oxobutanoic acid <=> L-Methionine. 4-Methylthio-2-oxobutanoic acid + L-Glutamate <=> L-Methionine + 2-Oxoglutarate (R07396, EC 2.6.1.5). Catalysed by tyrosine aminotransferase: OCT59_005121.
* 5-Phospho-alpha-D-ribose 1-diphosphate + L-Glutamine <=> 5-Phosphoribosylamine. 5-Phosphoribosylamine + Diphosphate + L-Glutamate <=> L-Glutamine + 5-Phospho-alpha-D-ribose 1-diphosphate + H2O (R01072, EC 2.4.2.14). Catalysed by amidophosphoribosyltransferase: OCT59_007986.
* 5'-Phosphoribosyl-N-formylglycinamide <=> 2-(Formamido)-N1-(5'-phosphoribosyl)acetamidine. ATP + 5'-Phosphoribosyl-N-formylglycinamide + L-Glutamine + H2O <=> ADP + Orthophosphate + 2-(Formamido)-N1-(5'-phosphoribosyl)acetamidine + L-Glutamate (R04463, EC 6.3.5.3). Catalysed by phosphoribosylformylglycinamidine synthase: OCT59_016783.
* 1-(5'-Phosphoribosyl)-5-amino-4-imidazolecarboxamide <=> 1-(5'-Phosphoribosyl)-5-formamido-4-imidazolecarboxamide. 10-Formyltetrahydrofolate + 1-(5'-Phosphoribosyl)-5-amino-4-imidazolecarboxamide <=> Tetrahydrofolate + 1-(5'-Phosphoribosyl)-5-formamido-4-imidazolecarboxamide (R04560, EC 2.1.2.3). Catalysed by phosphoribosylaminoimidazolecarboxamide formyltransferase / IMP cyclohydrolase: OCT59_005304.
* 1-(5'-Phosphoribosyl)-5-formamido-4-imidazolecarboxamide <=> IMP. IMP + H2O <=> 1-(5'-Phosphoribosyl)-5-formamido-4-imidazolecarboxamide (R01127, EC 3.5.4.10). Catalysed by phosphoribosylaminoimidazolecarboxamide formyltransferase / IMP cyclohydrolase: OCT59_005304.
* 3-Methyl-2-oxobutanoic acid <=> L-Valine. L-Valine + 2-Oxoglutarate <=> 3-Methyl-2-oxobutanoic acid + L-Glutamate (R01214, EC 2.6.1.42). Catalysed by branched-chain amino acid aminotransferase: OCT59_029754.
* (S)-3-Methyl-2-oxopentanoic acid <=> L-Isoleucine. L-Isoleucine + 2-Oxoglutarate <=> (S)-3-Methyl-2-oxopentanoic acid + L-Glutamate (R02199, EC 2.6.1.42). Catalysed by branched-chain amino acid aminotransferase: OCT59_029754.
* alpha-D-Glucose <=> alpha-D-Glucose 6-phosphate. ATP + alpha-D-Glucose <=> ADP + alpha-D-Glucose 6-phosphate (R01786, EC 2.7.1.1). Catalysed by hexokinase: OCT59_028286.
* D-Glucono-1,5-lactone 6-phosphate <=> 6-Phospho-D-gluconate. D-Glucono-1,5-lactone 6-phosphate + H2O <=> 6-Phospho-D-gluconate (R02035, EC 3.1.1.31). Catalysed by 6-phosphogluconolactonase: OCT59_019800.
* D-Glycerate <=> 3-Phospho-D-glycerate. ATP + D-Glycerate <=> ADP + 3-Phospho-D-glycerate (R01514, EC 2.7.1.31). Catalysed by D-glycerate 3-kinase: OCT59_005667.
* Malonyl-[acp] methyl ester <=> 3-Ketoglutaryl-[acp] methyl ester. Malonyl-[acp] methyl ester + Malonyl-[acyl-carrier protein] <=> 3-Ketoglutaryl-[acp] methyl ester + CO2 + Acyl-carrier protein (R10115, EC 2.3.1.179). Catalysed by 3-oxoacyl-[acyl-carrier-protein] synthase II: OCT59_008240.
* Glutaryl-[acp] methyl ester <=> 3-Ketopimeloyl-[acp] methyl ester. Glutaryl-[acp] methyl ester + Malonyl-[acyl-carrier protein] <=> 3-Ketopimeloyl-[acp] methyl ester + CO2 + Acyl-carrier protein (R10119, EC 2.3.1.179). Catalysed by 3-oxoacyl-[acyl-carrier-protein] synthase II: OCT59_008240.
* Uridine <=> alpha-D-Ribose 1-phosphate. Uridine + Orthophosphate <=> Uracil + alpha-D-Ribose 1-phosphate (R01876, EC 2.4.2.3). Catalysed by uridine phosphorylase: OCT59_007782.
* Riboflavin <=> FMN. ATP + Riboflavin <=> ADP + FMN (R00549, EC 2.7.1.26). Catalysed by riboflavin kinase: OCT59_023094.
* 1-Phosphatidyl-D-myo-inositol <=> (GlcNAc)1 (Ino-P)1. UDP-N-acetyl-D-glucosamine + 1-Phosphatidyl-D-myo-inositol <=> UDP + G00143 (R05916, EC 2.4.1.198). Catalysed by phosphatidylinositol N-acetylglucosaminyltransferase subunit Q: OCT59_005230; dolichol phosphate-mannose biosynthesis regulatory protein: OCT59_020378.
* (GlcN)1 (Ino(acyl)-P)1 (Man)1 <=> (GlcN)1 (Ino(acyl)-P)1 (Man)2. G00146 + Dolichyl phosphate D-mannose <=> G13128 + Dolichyl phosphate (R12350, EC 2.4.1.-). Catalysed by GPI mannosyltransferase 2: OCT59_017434.
* (GlcN)1 (Ino(acyl)-P)1 (Man)2 (EtN)1 (P)1 <=> (GlcN)1 (Ino(acyl)-P)1 (Man)3 (EtN)1 (P)1. Dolichyl phosphate D-mannose + G00148 <=> Dolichyl phosphate + G00149 (R05922, EC 2.4.1.-). Catalysed by GPI mannosyltransferase 3: OCT59_013228.
* O-Succinyl-L-homoserine <=> L-Cystathionine. O-Succinyl-L-homoserine + L-Cysteine <=> L-Cystathionine + Succinate (R03260, EC 2.5.1.48). Catalysed by cystathionine gamma-synthase: OCT59_018399.
* L-Homocysteine <=> L-Methionine. 5-Methyltetrahydrofolate + L-Homocysteine <=> Tetrahydrofolate + L-Methionine (R00946, EC 2.1.1.13). Catalysed by 5-methyltetrahydrofolate--homocysteine methyltransferase: OCT59_018200.
* Nicotinate D-ribonucleotide <=> Deamino-NAD+. ATP + Nicotinate D-ribonucleotide <=> Diphosphate + Deamino-NAD+ (R03005, EC 2.7.7.1, 2.7.7.18). Catalysed by nicotinamide mononucleotide adenylyltransferase: OCT59_027865.
* (2S,3R)-3-Hydroxybutane-1,2,3-tricarboxylate <=> Succinate. (2S,3R)-3-Hydroxybutane-1,2,3-tricarboxylate <=> Pyruvate + Succinate (R00409, EC 4.1.3.30). Catalysed by isocitrate/methylisocitrate lyase: OCT59_018795.
* Glycine <=> 5-Aminolevulinate. Succinyl-CoA + Glycine <=> 5-Aminolevulinate + CoA + CO2 (R00830, EC 2.3.1.37). Catalysed by 5-aminolevulinate synthase: OCT59_018458.
* L-Glutamate <=> N-Acetyl-L-glutamate. Acetyl-CoA + L-Glutamate <=> CoA + N-Acetyl-L-glutamate (R00259, EC 2.3.1.1). Catalysed by amino-acid N-acetyltransferase: OCT59_023183.
* L-Gulono-1,4-lactone <=> L-xylo-Hexulonolactone. L-Gulono-1,4-lactone + Oxygen <=> L-xylo-Hexulonolactone + Hydrogen peroxide (R03184, EC 1.1.3.8). Catalysed by L-gulonolactone oxidase: OCT59_023130.
* (R)-5-Phosphomevalonate <=> (R)-5-Diphosphomevalonate. ATP + (R)-5-Phosphomevalonate <=> ADP + (R)-5-Diphosphomevalonate (R03245, EC 2.7.4.2). Catalysed by phosphomevalonate kinase: OCT59_024843.
* AMP <=> IMP. AMP + H2O <=> IMP + Ammonia (R00181, EC 3.5.4.6). Catalysed by AMP deaminase: OCT59_018629.
* Hypoxanthine <=> Xanthine. Hypoxanthine + NAD+ + H2O <=> Xanthine + NADH + H+ (R01768, EC 1.17.1.4). Catalysed by xanthine dehydrogenase/oxidase: OCT59_028362.
* Hypoxanthine <=> Xanthine. Hypoxanthine + Oxygen + H2O <=> Xanthine + Hydrogen peroxide (R01769, EC 1.17.3.2). Catalysed by xanthine dehydrogenase/oxidase: OCT59_028362.
* Xanthine <=> Urate. Xanthine + NAD+ + H2O <=> Urate + NADH + H+ (R02103, EC 1.17.1.4). Catalysed by xanthine dehydrogenase/oxidase: OCT59_028362.
* Xanthine <=> Urate. Xanthine + H2O + Oxygen <=> Urate + Hydrogen peroxide (R02107, EC 1.17.3.2). Catalysed by xanthine dehydrogenase/oxidase: OCT59_028362.
* Thiamin monophosphate <=> Thiamine. Thiamin monophosphate + H2O <=> Thiamine + Orthophosphate (R02135, EC 3.1.3.1, 3.1.3.2). Catalysed by alkaline phosphatase: OCT59_012222, OCT59_022989; low molecular weight phosphotyrosine protein phosphatase: OCT59_010960.
* Orotidine 5'-phosphate <=> UMP. Orotidine 5'-phosphate <=> UMP + CO2 (R00965, EC 4.1.1.23). Catalysed by orotidine-5'-phosphate decarboxylase: OCT59_020374.
* Amylose <=> Starch (R02110, EC 2.4.1.18). Catalysed by 1,4-alpha-glucan branching enzyme: OCT59_012234.
* L-Threonine <=> 2-Oxobutanoate. L-Threonine <=> 2-Oxobutanoate + Ammonia (R00996, EC 4.3.1.19). Catalysed by threonine dehydratase: OCT59_007356.
* dTMP <=> dTDP. ATP + dTMP <=> ADP + dTDP (R02094, EC 2.7.4.9). Catalysed by dTMP kinase: OCT59_005281.
* N-Acetyl-alpha-D-glucosamine 1-phosphate <=> UDP-N-acetyl-alpha-D-glucosamine. UTP + N-Acetyl-alpha-D-glucosamine 1-phosphate <=> Diphosphate + UDP-N-acetyl-alpha-D-glucosamine (R00416, EC 2.7.7.23). Catalysed by UDP-N-acetylglucosamine/UDP-N-acetylgalactosamine diphosphorylase: OCT59_023100.
* (2R)-3-Sulfolactate <=> 3-Sulfopyruvate. (2R)-3-Sulfolactate + NAD+ <=> 3-Sulfopyruvate + NADH + H+ (R07136, EC 1.1.1.37). Catalysed by malate dehydrogenase: OCT59_014593, OCT59_024871.
* L-Aspartate <=> beta-Alanine. L-Aspartate <=> beta-Alanine + CO2 (R00489, EC 4.1.1.15). Catalysed by glutamate decarboxylase: OCT59_007985.
* O-Phospho-L-homoserine <=> L-Threonine. O-Phospho-L-homoserine + H2O <=> L-Threonine + Orthophosphate (R01466, EC 4.2.3.1). Catalysed by threonine synthase: OCT59_022738.
* D-4'-Phosphopantothenate <=> (R)-4'-Phosphopantothenoyl-L-cysteine. ATP + D-4'-Phosphopantothenate + L-Cysteine <=> AMP + Diphosphate + (R)-4'-Phosphopantothenoyl-L-cysteine (R04230, EC 6.3.2.51). Catalysed by phosphopantothenate---cysteine ligase (ATP): OCT59_023026.
* L-Serine <=> Pyruvate. L-Serine <=> Pyruvate + Ammonia (R00220, EC 4.3.1.19). Catalysed by threonine dehydratase: OCT59_007356.
* N-Acetyl-alpha-D-galactosamine 1-phosphate <=> UDP-N-acetyl-D-galactosamine. UTP + N-Acetyl-alpha-D-galactosamine 1-phosphate <=> Diphosphate + UDP-N-acetyl-D-galactosamine (R10183, EC 2.7.7.83). Catalysed by UDP-N-acetylglucosamine/UDP-N-acetylgalactosamine diphosphorylase: OCT59_023100.
* Testosterone <=> Dihydrotestosterone. Dihydrotestosterone + NADP+ <=> Testosterone + NADPH + H+ (R02497, EC 1.3.1.22). Catalysed by 3-oxo-5-alpha-steroid 4-dehydrogenase 3 / polyprenol reductase: OCT59_005755.
* Xanthosine 5'-phosphate <=> GMP. ATP + Xanthosine 5'-phosphate + Ammonia <=> AMP + Diphosphate + GMP (R01230, EC 6.3.5.2). Catalysed by GMP synthase (glutamine-hydrolysing): OCT59_028323.
* Xanthosine 5'-phosphate <=> GMP. ATP + Xanthosine 5'-phosphate + L-Glutamine + H2O <=> AMP + Diphosphate + GMP + L-Glutamate (R01231, EC 6.3.5.2). Catalysed by GMP synthase (glutamine-hydrolysing): OCT59_028323.
* UMP <=> UDP. ATP + UMP <=> ADP + UDP (R00158, EC 2.7.4.14). Catalysed by UMP-CMP kinase: OCT59_022555.
* 1-Phosphatidyl-1D-myo-inositol 4-phosphate <=> 1-Phosphatidyl-D-myo-inositol 4,5-bisphosphate. ATP + 1-Phosphatidyl-1D-myo-inositol 4-phosphate <=> ADP + 1-Phosphatidyl-D-myo-inositol 4,5-bisphosphate (R03469, EC 2.7.1.68). Catalysed by 1-phosphatidylinositol-4-phosphate 5-kinase: OCT59_024504.
